AGORA2 Bacillus subtilis subsp subtilis str NCIB 3610: Biotin metabolism
Organism: Bacillus subtilis subsp subtilis str NCIB 3610
5 reactions and 8 genes.

1. 8-amino-7-oxononanoate synthase, EC 2.3.1.47
   L-alanine + H+ + Pimeloyl-CoA ⇌ 8-Amino-7-oxononanoate + CO2 + CoA  (cytosol)

2. adenosylmethionine-8-amino-7-oxononanoate transaminase, EC 2.6.1.62
   8-Amino-7-oxononanoate + S-Adenosyl-L-methionine ⇌ S-Adenosyl-4-methylthio-2-oxobutanoate + 7,8-Diaminononanoate  (cytosol)
   Genes: 535026.3.1201.peg or 535026.3.3225.peg or 535026.3.993.peg

3. dethiobiotin synthase, EC 6.3.3.3
   ATP + CO2 + 7,8-Diaminononanoate → ADP + Dethiobiotin + 3 H+ + phosphate  (cytosol)
   Genes: 535026.3.3223.peg

4. Biotin synthase, EC 2.8.1.6
   S-Adenosyl-L-methionine + Dethiobiotin + Sulfur → Biotin + 5-Deoxyadenosine + H+ + L-methionine  (cytosol)
   Genes: 535026.3.3222.peg

5. biotin-carboxyl-carrier-protein:carbon-dioxide ligase (ADP-forming)
   Holocarboxylase (biotin covalent bound to Lys residue of apoC) + ATP + Bicarbonate → ADP + Carboxybiotin-carboxyl-carrier protein + H+ + phosphate  (cytosol)
   Genes: BS3610_RS14065 and BS3610_RS13055 and unknown gene and BS3610_RS14070

Genes: 535026.3.1201.peg, 535026.3.3225.peg, 535026.3.993.peg, BS3610_RS14065, BS3610_RS13055, BS3610_RS14070, 535026.3.3222.peg, 535026.3.3223.peg